Cardiolipin Biosynthesis CL(18:1(9Z)/20:5(5Z,8Z,11Z,14Z,17Z)/14:0/22:6(4Z,7Z,10Z,13Z,16Z,19Z)) (SMP0215728, PW217421)

Organism: Homo sapiens
Category: Metabolite Pathway / Metabolic

Summary
Cardiolipin (CL) is an important component of the inner mitochondrial membrane where it constitutes about 20% of the total lipid composition. It is essential for the optimal function of numerous enzymes that are involved in mitochondrial energy metabolism (Wikipedia). Cardiolipin biosynthesis occurs mainly in the mitochondria, but there also exists an alternative synthesis route for CDP-diacylglycerol that takes place in the endoplasmic reticulum. This second route may supplement this pathway. All membrane-localized enzymes are coloured dark green in the image. First, dihydroxyacetone phosphate (or glycerone phosphate) from glycolysis is used by the cytosolic enzyme glycerol-3-phosphate dehydrogenase [NAD(+)] to synthesize sn-glycerol 3-phosphate. Second, the mitochondrial outer membrane enzyme glycerol-3-phosphate acyltransferase esterifies an acyl-group to the sn-1 position of sn-glycerol 3-phosphate to form 1-acyl-sn-glycerol 3-phosphate (lysophosphatidic acid or LPA). Third, the enzyme 1-acyl-sn-glycerol-3-phosphate acyltransferase converts LPA into phosphatidic acid (PA or 1,2-diacyl-sn-glycerol 3-phosphate) by esterifying an acyl-group to the sn-2 position of the glycerol backbone. PA is then transferred to the inner mitochondrial membrane to continue cardiolipin synthesis. Fourth, magnesium-dependent phosphatidate cytidylyltransferase catalyzes the conversion of PA into CDP-diacylglycerol. Fifth, CDP-diacylglycerol--glycerol-3-phosphate 3-phosphatidyltransferase synthesizes phosphatidylglycerophosphate (PGP). Sixth, phosphatidylglycerophosphatase and protein-tyrosine phosphatase dephosphorylates PGP to form phosphatidylglycerol (PG). Last, cardiolipin synthase catalyzes the synthesis of cardiolipin by transferring a phosphatidyl group from a second CDP-diacylglycerol to PG. It requires a divalent metal cation cofactor.

Reactions among these elements
1. Dihydroxyacetone phosphate + NADH => Glycerol 3-phosphate + NAD; catalysed by Glycerol-3-phosphate dehydrogenase [NAD(+)], cytoplasmic (GPD1)
2. CDP-DG(18:1(9Z)/20:5(5Z,8Z,11Z,14Z,17Z)) + Glycerol 3-phosphate => PGP(18:1(9Z)/20:5(5Z,8Z,11Z,14Z,17Z)) + Cytidine monophosphate; catalysed by CDP-diacylglycerol--glycerol-3-phosphate 3-phosphatidyltransferase, mitochondrial
3. Oleoyl-CoA + Glycerol 3-phosphate => Coenzyme A + LysoPA(18:1(9Z)/0:0); catalysed by Glycerol-3-phosphate acyltransferase (GPAM), glycerol-3-phosphate acyltransferase
4. LysoPA(18:1(9Z)/0:0) + Eicosapentaenoyl-CoA => Coenzyme A + PA(18:1(9Z)/20:5(5Z,8Z,11Z,14Z,17Z)); catalysed by 1-Acyl-sn-glycerol-3-phosphate acyltransferase epsilon

Proteins
Glycerol-3-phosphate dehydrogenase [NAD(+)], cytoplasmic (GPD1, P21695); 1-Acyl-sn-glycerol-3-phosphate acyltransferase epsilon (AGPAT5, Q9NUQ2); Phosphatidate cytidylyltransferase 2 (CDS2, O95674); CDP-diacylglycerol--glycerol-3-phosphate 3-phosphatidyltransferase, mitochondrial (PGS1, Q32NB8); Phosphatidylglycerophosphatase and protein-tyrosine phosphatase 1 (PTPMT1, Q8WUK0); Cardiolipin synthase (CRLS1, Q9UJA2); Glycerol-3-phosphate acyltransferase

Genes in the diagram
GPAM

Metabolites
CDP-DG(18:1(9Z)/20:5(5Z,8Z,11Z,14Z,17Z)); Coenzyme A; Cytidine monophosphate; Cytidine triphosphate; Dihydroxyacetone phosphate; Eicosapentaenoyl-CoA; Glycerol 3-phosphate; Hydrogen Ion; LysoPA(18:1(9Z)/0:0); NAD; NADH; Oleoyl-CoA; PA(18:1(9Z)/20:5(5Z,8Z,11Z,14Z,17Z)); PG(16:0/16:0); PGP(18:1(9Z)/20:5(5Z,8Z,11Z,14Z,17Z)); Phosphate; Pyrophosphate; Water

References
PMID 16678169, PMID 21173190, PMID 22409430, PMID 18238778, PMID 16460752, PMID 24549054, PMID 7772607, PMID 14702039, PMID 17974005